Path2Models BMID000000141108: Carbon fixation pathways in prokaryotes
Organism: Aspergillus oryzae (strain ATCC 42149 / RIB 40)
26 reactions and 49 genes.
The model assigns no subsystems; reactions are grouped by the KEGG pathway of their KEGG reaction, so a group may be only a fragment of its pathway. Arrows are two-way because the pipeline did not curate directions.

- ADP + phosphate + succinyl-CoA(5-) <=> CoA + succinate(2-) + ATP in the intracellular. Succinate:CoA ligase (ADP-forming) (EC 6.2.1.4, 6.2.1.5), encoded by AOR_1_1080184 or AOR_1_550074 or AOR_1_610144 or AOR_1_66044.
- H(+) + succinate(2-) + FAD <=> H(+) + FADH2 + fumarate(2-) in the intracellular. Succinate:(acceptor) oxidoreductase (EC 1.3.5.1, 1.3.99.1), encoded by AOR_1_1038084 or AOR_1_1996174 or AOR_1_730084 or AOR_1_838024.
- H2O + fumarate(2-) <=> (S)-malate in the intracellular. (S)-malate hydro-lyase (fumarate-forming) (EC 4.2.1.2), encoded by AOR_1_224094.
- H(+) + NADH(2-) + oxaloacetate <=> NAD(+) + (S)-malate in the intracellular. (S)-malate:NAD+ oxidoreductase (EC 1.1.1.299, 1.1.1.37, 1.1.1.38), encoded by AOR_1_26114 or AOR_1_766174.
- H(+) + NADH(2-) + acetoacetyl-CoA(4-) <=> (S)-3-hydroxybutanoyl-CoA(4-) + NAD(+) in the intracellular. (S)-3-Hydroxybutanoyl-CoA:NAD+ oxidoreductase (EC 1.1.1.157, 1.1.1.211, 1.1.1.35), encoded by AOR_1_430054 or AOR_1_90044.
- H2O + crotonoyl-CoA(4-) <=> (S)-3-hydroxybutanoyl-CoA(4-) in the intracellular. (S)-3-Hydroxybutanoyl-CoA hydro-lyase (EC 4.2.1.-, 4.2.1.116, 4.2.1.17, 4.2.1.55), encoded by AOR_1_912054.
- H(+) + NADH(2-) + (6R)-5,10-methylenetetrahydrofolate <=> 5-methyltetrahydrofolate(2-) + NAD(+) in the intracellular. 5-methyltetrahydrofolate:NAD+ oxidoreductase (EC 1.5.1.20), encoded by AOR_1_914134 or AOR_1_952014.
- H2O + cis-aconitate(3-) <=> isocitrate(3-) in the intracellular. isocitrate hydro-lyase (cis-aconitate-forming) (EC 4.2.1.3), encoded by AOR_1_716154 or AOR_1_844164.
- CO(2) + 2-oxoglutarate + NADPH <=> NADP(+) + isocitrate(3-) in the intracellular. Isocitrate:NADP+ oxidoreductase (decarboxylating) (EC 1.1.1.42), encoded by AOR_1_2436174 or AOR_1_1098194 or AOR_1_14154.
- H(+) + 3-oxopropanoate + NADPH <=> NADP(+) + 3-hydroxypropanoate in the intracellular. 3-hydroxypropionate:NADP+ oxidoreductase (EC 1.1.1.-, 1.1.1.298), encoded by AOR_1_1288014.
- H(+) + malonyl-CoA(5-) + NADPH <=> CoA + 3-oxopropanoate + NADP(+) in the intracellular. 3-oxopropanoate:NADP+ oxidoreductase (CoA-malonylating) (EC 1.2.1.-, 1.2.1.18, 1.2.1.75), encoded by AOR_1_518184.
- (6R)-5,10-methylenetetrahydrofolate + NADP(+) <=> (6R)-5,10-methenyltetrahydrofolate + NADPH in the intracellular. 5,10-methylenetetrahydrofolate:NADP+ oxidoreductase (EC 1.5.1.5), encoded by AOR_1_2438174 or AOR_1_1074174.
- H2O + (6R)-5,10-methenyltetrahydrofolate <=> H(+) + 10-formyltetrahydrofolate(2-) in the intracellular. 5,10-Methenyltetrahydrofolate 5-hydrolase (decyclizing) (EC 3.5.4.9, 6.3.4.3), encoded by AOR_1_2438174.
- ATP + formate + (6S)-5,6,7,8-tetrahydrofolate <=> 10-formyltetrahydrofolate(2-) + ADP + phosphate in the intracellular. Formate:tetrahydrofolate ligase (ADP-forming) (EC 3.5.4.9, 6.3.4.3), encoded by AOR_1_2438174 or AOR_1_1398144 or AOR_1_930054.
- H2O + cis-aconitate(3-) <=> citrate in the intracellular. citrate hydro-lyase (cis-aconitate-forming) (EC 4.2.1.3, 4.2.1.4), encoded by AOR_1_716154 or AOR_1_844164.
- CoA + citrate + ATP <=> acetyl-CoA(4-) + oxaloacetate + ADP + phosphate in the intracellular. acetyl-CoA:oxaloacetate C-acetyltransferase [(pro-S)-carboxymethyl-forming, ADP-phosphorylating] (EC 2.3.3.8, 4.1.3.6), encoded by AOR_1_352144 or AOR_1_354144 or AOR_1_1052134 or AOR_1_298024 or AOR_1_546194 or AOR_1_936184.
- diphosphate(3-) + AMP + acetyl-CoA(4-) <=> CoA + acetate + ATP in the intracellular. Acetate:CoA ligase (AMP-forming) (EC 6.2.1.1), encoded by AOR_1_1980154.
- acetyl phosphate(2-) + ADP <=> acetate + ATP in the intracellular. ATP:acetate phosphotransferase (EC 2.7.2.1, 2.7.2.15), encoded by AOR_1_1096154.
- CoA + acetoacetyl-CoA(4-) <=> 2 acetyl-CoA(4-) in the intracellular. Acetyl-CoA:acetyl-CoA C-acetyltransferase (EC 2.3.1.16, 2.3.1.9), encoded by AOR_1_30034 or AOR_1_664034.
- H(+) + malonyl-CoA(5-) + ADP + phosphate <=> acetyl-CoA(4-) + ATP + bicarbonate in the intracellular. Acetyl-CoA:carbon-dioxide ligase (ADP-forming) (EC 6.4.1.2), encoded by AOR_1_1872054.
- pyruvate + ATP + bicarbonate <=> H(+) + oxaloacetate + ADP + phosphate in the intracellular. Pyruvate:carbon-dioxide ligase (ADP-forming) (EC 6.4.1.1), encoded by AOR_1_1390144.
- H(+) + oxaloacetate + phosphate <=> CO(2) + H2O + phosphoenolpyruvate in the intracellular. phosphate:oxaloacetate carboxy-lyase (adding phosphate;phosphoenolpyruvate-forming) (EC 4.1.1.31), encoded by AOR_1_300154.
- H(+) + CO(2) + reduced ferredoxin + acetyl-CoA(4-) <=> CoA + oxidized ferredoxin + pyruvate in the intracellular. pyruvate:ferredoxin 2-oxidoreductase (CoA-acetylating) (EC 1.2.7.-, 1.2.7.1), encoded by AOR_1_148104 or AOR_1_1668194 or AOR_1_496154 or AOR_1_760174 or AOR_1_822054.
- 2 H(+) + CO(2) + 2 reduced ferredoxin + succinyl-CoA(5-) <=> CoA + 2 oxidized ferredoxin + 2-oxoglutarate in the intracellular. 2-oxoglutarate:ferredoxin oxidoreductase (decarboxylating) (EC 1.2.7.3), encoded by AOR_1_14084 or AOR_1_1878154 or AOR_1_2038174 or AOR_1_822054.
- H2O + pyruvate + ATP <=> 2 H(+) + AMP + phosphoenolpyruvate + phosphate in the intracellular. ATP:pyruvate,water phosphotransferase (EC 2.7.9.2), encoded by AOR_1_2706174.
- H2O + acryloyl-CoA(4-) <=> 3-hydroxypropanoyl-CoA(4-) in the intracellular. 3-Hydroxypropionyl-CoA hydro-lyase (EC 4.2.1.116, 4.2.1.17), encoded by AOR_1_912054.

Genes: AOR_1_1980154, AOR_1_1080184, AOR_1_550074, AOR_1_610144, AOR_1_66044, AOR_1_352144, AOR_1_354144, AOR_1_1052134, AOR_1_298024, AOR_1_546194, AOR_1_936184, AOR_1_224094, AOR_1_716154, AOR_1_844164, AOR_1_26114, AOR_1_766174, AOR_1_1390144, AOR_1_430054, AOR_1_90044, AOR_1_912054, AOR_1_30034, AOR_1_664034, AOR_1_1288014, AOR_1_1096154, AOR_1_2436174, AOR_1_1098194, AOR_1_14154, AOR_1_1872054, AOR_1_518184, AOR_1_914134, AOR_1_952014, AOR_1_2438174, AOR_1_1074174, AOR_1_1398144, AOR_1_930054, AOR_1_148104, AOR_1_1668194, AOR_1_496154, AOR_1_760174, AOR_1_822054, AOR_1_300154, AOR_1_2706174, AOR_1_14084, AOR_1_1878154, AOR_1_2038174, AOR_1_1038084, AOR_1_1996174, AOR_1_730084, AOR_1_838024